Cysteine and methionine metabolism in Methanobacterium sp. (strain AL-21)
Subsystem of Path2Models BMID000000141961, a genome-scale metabolic model of Methanobacterium sp. (strain AL-21). It holds 31 reactions and 38 genes.
The model assigns no subsystems; reactions are grouped by the KEGG pathway of their KEGG reaction, so a group may be only a fragment of its pathway. Arrows are two-way because the pipeline did not curate directions.

1. ATP:L-aspartate 4-phosphotransferase, EC 2.7.2.4
   ATP + L-aspartate(1-) <-> 4-phosphonato-L-aspartic acid(2-) + ADP  (intracellular)
   Genes: Metbo_1907 or MetaCyc_GI5U_420_MONOMER or MetaCyc_GI5U_846_MONOMER or MetaCyc_GI5U_1943_MONOMER

2. L-Aspartate-4-semialdehyde:NADP+ oxidoreductase (phosphorylating), EC 1.2.1.11
   H(+) + 4-phosphonato-L-aspartic acid(2-) + NADPH <-> L-aspartate 4-semialdehyde + NADP(+) + phosphate  (intracellular)
   Genes: Metbo_1904 or MetaCyc_GI5U_1940_MONOMER

3. L-Homoserine:NAD+ oxidoreductase, EC 1.1.1.3
   H(+) + NADH(2-) + L-aspartate 4-semialdehyde <-> L-homoserine zwitterion + NAD(+)  (intracellular)
   Genes: Metbo_0288 or Metbo_1173

4. L-homoserine:NADP+ oxidoreductase, EC 1.1.1.3
   H(+) + L-aspartate 4-semialdehyde + NADPH <-> L-homoserine zwitterion + NADP(+)  (intracellular)
   Genes: Metbo_0288 or Metbo_1173 or MetaCyc_GI5U_298_MONOMER or MetaCyc_GI5U_1201_MONOMER

5. Acetyl-CoA:L-homoserine O-acetyltransferase, EC 2.3.1.31
   CoA + O-acetyl-L-homoserine zwitterion <-> acetyl-CoA(4-) + L-homoserine zwitterion  (intracellular)
   Genes: Metbo_1213 or MetaCyc_GI5U_1242_MONOMER

6. acetyl-CoA:L-serine O-acetyltransferase, EC 2.3.1.30
   CoA + O-acetyl-L-serine zwitterion <-> acetyl-CoA(4-) + L-serine  (intracellular)
   Genes: Metbo_1178 or MetaCyc_GI5U_1206_MONOMER

7. (R)-2-hydroxyacid:NADP+ oxidoreductase, EC 1.1.1.-, 1.1.1.272, 1.1.1.338
   H(+) + 3-sulfonatopyruvate(2-) + NADPH <-> NADP(+) + (R)-3-sulfolactate  (intracellular)
   Genes: Metbo_0320

8. (R)-2-hydroxyacid:NAD+ oxidoreductase, EC 1.1.1.-, 1.1.1.272, 1.1.1.337
   H(+) + NADH(2-) + 3-sulfonatopyruvate(2-) <-> (R)-3-sulfolactate + NAD(+)  (intracellular)
   Genes: Metbo_0320 or MetaCyc_GI5U_335_MONOMER

9. 5-Methylthio-5-deoxy-D-ribose-1-phosphate ketol-isomerase, EC 5.3.1.23
   S-methyl-5-thio-alpha-D-ribose 1-phosphate(2-) <-> S-methyl-5-thio-D-ribulose 1-phosphate(2-)  (intracellular)
   Genes: Metbo_0691 or MetaCyc_GI5U_714_MONOMER

10. S-methyl-5'-thioadenosine:phosphate S-methyl-5-thio-alpha-D-ribosyl-transferase, EC 2.4.2.28
   adenine + S-methyl-5-thio-alpha-D-ribose 1-phosphate(2-) <-> 5'-S-methyl-5'-thioadenosine + phosphate  (intracellular)
   Genes: Metbo_0555 or MetaCyc_GI5U_578_MONOMER

11. L-cystathionine L-homocysteine-lyase (deaminating; pyruvate-forming), EC 4.4.1.8
   H2O + L-cystathionine dizwitterion <-> homocysteine zwitterion + NH4(+) + pyruvate  (intracellular)
   Genes: Metbo_1184 or Metbo_1268 or MetaCyc_GI5U_1212_MONOMER

12. 5-Methyltetrahydropteroyltri-L-glutamate:L-homocysteine S-methyltransferase, EC 2.1.1.14
   homocysteine zwitterion + 5-methyltetrahydropteroyltri-L-glutamate(4-) <-> tetrahydropteroyltri-L-glutamate(4-) + L-methionine zwitterion  (intracellular)
   Genes: Metbo_2197 or MetaCyc_GI5U_2238_MONOMER

13. ATP:L-methionine S-adenosyltransferase, EC 2.5.1.6
   H2O + ATP + L-methionine zwitterion <-> diphosphate(3-) + S-adenosyl-L-methionine + phosphate  (intracellular)
   Genes: Metbo_0155 or MetaCyc_GI5U_159_MONOMER

14. S-Adenosyl-L-methionine:L-homocysteine S-methyltransferase, EC 2.1.1.-, 2.1.1.10
   H(+) + S-adenosyl-L-homocysteine + L-methionine zwitterion <-> homocysteine zwitterion + S-adenosyl-L-methionine  (intracellular)
   Genes: Metbo_2197

15. S-Adenosyl-L-homocysteine hydrolase, EC 3.3.1.1
   S-adenosyl-L-homocysteine + H2O <-> homocysteine zwitterion + adenosine  (intracellular)
   Genes: Metbo_2065 or MetaCyc_GI5U_2105_MONOMER

16. O-acetyl-L-homoserine:hydrogen sulfide S-(3-amino-3-carboxypropyl)transferase, EC 2.5.1.49, 4.2.99.10, 4.2.99.8
   O-acetyl-L-homoserine zwitterion + hydrogen sulfide <-> homocysteine zwitterion + acetate  (intracellular)
   Genes: Metbo_1212

17. O3-acetyl-L-serine:hydrogen-sulfide 2-amino-2-carboxyethyltransferase, EC 2.5.1.47, 2.5.1.49, 2.5.1.65, 4.2.99.8
   acetate + L-cysteine zwitterion <-> O-acetyl-L-serine zwitterion + hydrogen sulfide  (intracellular)
   Genes: Metbo_1179 or MetaCyc_GI5U_1207_MONOMER or MetaCyc_GI5U_1241_MONOMER

18. O3-Acetyl-L-serine acetate-lyase (adding hydrogen sulfide), EC 2.5.1.47, 2.5.1.48
   H(+) + S-sulfo-L-cysteine + acetate <-> trioxidosulfanidosulfate(1-) + O-acetyl-L-serine zwitterion  (intracellular)
   Genes: MetaCyc_GI5U_1207_MONOMER or MetaCyc_GI5U_1241_MONOMER

19. O-acetyl-L-homoserine acetate-lyase (L-homocysteine forming), EC 2.5.1.49
   H(+) + thioredoxin + trioxidosulfanidosulfate(1-) + O-acetyl-L-homoserine zwitterion <-> homocysteine zwitterion + thioredoxin disulfide + acetate + HSO(3)(-)  (intracellular)
   Genes: Metbo_1212

20. 5-Methyltetrahydrofolate:L-homocysteine S-methyltransferase, EC 2.1.1.13, 2.1.1.14
   L-methionine zwitterion + (6S)-5,6,7,8-tetrahydrofolate <-> homocysteine zwitterion + 5-methyltetrahydrofolate(2-)  (intracellular)
   Genes: Metbo_2197

21. Trimethylaminoacetate:L-homosysteine S-methyltransferase, EC 2.1.1.5
   homocysteine zwitterion + betaine <-> N,N-dimethylglycine zwitterion + L-methionine zwitterion  (intracellular)
   Genes: Metbo_2197

22. S-(5-deoxy-D-ribos-5-yl)-L-homocysteine homocysteine-lyase [(4S)-4,5-dihydroxypentan-2,3-dione-forming], EC 4.4.1.21
   homocysteine zwitterion + (S)-4,5-dihydroxypentane-2,3-dione <-> S-(5-deoxy-D-ribos-5-yl)-L-homocysteine zwitterion  (intracellular)

23. S-Adenosyl-L-homocysteine homocysteinylribohydrolase, EC 3.2.2.9
   adenine + S-(5-deoxy-D-ribos-5-yl)-L-homocysteine zwitterion <-> S-adenosyl-L-homocysteine + H2O  (intracellular)

24. L-Cysteine hydrogen-sulfide-lyase (deaminating; pyruvate-forming), EC 4.1.99.1, 4.4.1.1, 4.4.1.8
   H2O + L-cysteine zwitterion <-> H(+) + NH4(+) + pyruvate + hydrogen sulfide  (intracellular)
   Genes: Metbo_1184 or Metbo_1268 or MetaCyc_GI5U_1297_MONOMER

25. L-Cystine L-Cysteine-lyase (deaminating), EC 4.4.1.1, 4.4.1.8
   H2O + L-cystine zwitterion <-> NH4(+) + pyruvate + 3-disulfanyl-L-alanine zwitterion  (intracellular)
   Genes: Metbo_1184 or Metbo_1268

26. L-cystathionine cysteine-lyase (deaminating; 2-oxobutanoate-forming), EC 4.4.1.1
   H2O + L-cystathionine dizwitterion <-> NH4(+) + 2-oxobutanoate + L-cysteine zwitterion  (intracellular)
   Genes: MetaCyc_GI5U_1297_MONOMER

27. L-cysteine:2-oxoglutarate aminotransferase, EC 2.6.1.1
   2-oxoglutarate + L-cysteine zwitterion <-> 3-mercaptopyruvate + glutamate(1-)  (intracellular)
   Genes: Metbo_0713

28. L-Cysteine:2-oxoglutarate aminotransferase, EC 2.6.1.1, 2.6.1.3
   2-oxoglutarate + L-cysteine zwitterion <-> 3-mercaptopyruvate + L-glutamate  (intracellular)
   Genes: Metbo_0713

29. L-cysteate:2-oxoglutarate aminotransferase, EC 2.6.1.1
   2-oxoglutarate + L-cysteate(1-) <-> 3-sulfonatopyruvate(2-) + L-glutamate  (intracellular)
   Genes: Metbo_0713 or MetaCyc_GI5U_613_MONOMER or MetaCyc_GI5U_738_MONOMER

30. 3-sulfino-L-alanine:2-oxoglutarate aminotransferase, EC 2.6.1.-, 2.6.1.1
   2-oxoglutarate + 3-sulfino-L-alanine <-> 3-sulfinyl-pyruvate + L-glutamate  (intracellular)
   Genes: Metbo_0713

31. 3-Sulfino-L-alanine 4-carboxy-lyase, EC 4.1.1.12
   H(+) + 3-sulfino-L-alanine <-> L-alanine zwitterion + sulfur dioxide  (intracellular)
   Genes: Metbo_1835